Inositol phosphate metabolism in Streptococcus pyogenes Alab49
Subsystem of 487215.4 (emmamglass/Bacterial_Pathogens_GENRE_Database), a genome-scale metabolic model of Streptococcus pyogenes Alab49. It holds 6 reactions and 3 genes.
The model file names no subsystems; reactions are grouped by the subsystem or pathway that their identifiers have in BiGG, VMH, KEGG or MetaCyc, so a group may be only a fragment of its pathway.
Gene identifiers with a prefix, such as amyy:YIM_10550, appear to be sequence matches in KEGG and can belong to other species.

- (+)-chiro-inositol + NAD ⇌ (2R,3R,4S,5S,6R)-2,3,4,5,6-pentahydroxycyclohexanone + NADH + H+ in the cytosol. D-Chiro-Inositol:Nad+ Oxidoreductase (EC 1.1.1.18, 1.1.1.369), encoded by amyy:YIM_10550.
- Inositol 4-phosphate + H2O → Phosphate + L-Inositol in the cytosol. 1D-myo-Inositol 4-phosphate phosphohydrolase (EC 3.1.3.25), encoded by spg:SpyM3_0883.
- L-Inositol + CDP-diacylglycerol ⇌ 1-Phosphatidyl-myo-inositol + CMP + H+ in the cytosol. CDPdiacylglycerol:myo-inositol 3-phosphatidyltransferase (EC 2.7.8.11), no gene assigned.
- 1-Phosphatidyl-myo-inositol + H2O ⇌ H+ + Inositol 1-phosphate + 1,2-Diacyl-sn-glycerol in the cytosol. 1-Phosphatidyl-D-myo-inositol inositolphosphohydrolase (EC 3.1.4.3, 4.6.1.13), no gene assigned.
- Inositol 1-phosphate + H2O → Phosphate + L-Inositol in the cytosol. 1D-myo-Inositol 1-phosphate phosphohydrolase (EC 3.1.3.25), encoded by spg:SpyM3_0883.
- scyllo-Inositol + NADP ⇌ NADPH + H+ + 2-Inosose in the cytosol. scyllo-inositol:NADP+ oxidoreductase (EC 1.1.1.-, 1.1.1.371), encoded by spz:M5005_Spy0360.